KBase model GCF_000009085.1: Cofactor and Prosthetic Group Biosynthesis
Organism: Campylobacter jejuni subsp. jejuni NCTC 11168 = ATCC 700819
6 reactions and 7 genes.
The model file names no subsystems; reactions are grouped by the subsystem or pathway that their identifiers have in BiGG, VMH, KEGG or MetaCyc, so a group may be only a fragment of its pathway.

reaction | equation | compartment | EC | gene rule | PMID
Biotin synthase | S-Adenosyl-L-methionine + S + Dethiobiotin -> L-Methionine + H+ + BIOT + 5'-Deoxyadenosine | cytosol | 2.8.1.6 | bioB | -
Biotin sulfoxide reductase | NADH + H+ + d-biotin d-sulfoxide <-> H2O + NAD + BIOT | cytosol | - | Cj0264c | -
2C-methyl-D-erythritol 2,4 cyclodiphosphate dehydratase | NADH + H+ + 2-C-methyl-D-erythritol2-4-cyclodiphosphate -> H2O + NAD + 1-Hydroxy-2-methyl-2-butenyl 4-diphosphate | cytosol | - | ispG | -
thiazole phosphate synthesis | ATP + L-Tyrosine + L-Cysteine + 1-deoxy-D-xylulose5-phosphate -> H2O + CO2 + PPi + AMP + L-Alanine + 2 H+ + 4-Methyl-5--2-phosphoethyl-thiazole + 4-Hydroxy-benzylalcohol | cytosol | - | thiG and thiS and iscS and moeB | -
S-adenosylmethione:2-demethylmenaquinone methyltransferase | S-Adenosyl-L-methionine + 2-Demethylmenaquinone 8 -> S-Adenosyl-homocysteine + H+ + Menaquinone 8 | cytosol | - | - | -
4-amino-2-methyl-5-phosphomethylpyrimidine synthetase | H2O + NAD + AIR -> NADH + 2 Formate + 4 H+ + 4-Amino-5-phosphomethyl-2-methylpyrimidine | cytosol | - | - | -

Genes: bioB, ispG, thiG, thiS, iscS, moeB, Cj0264c